Path2Models BMID000000141587: alpha-Linolenic acid metabolism
Organism: Corynebacterium diphtheriae (strain BH8)
4 reactions and 3 genes.
The model assigns no subsystems; reactions are grouped by the KEGG pathway of their KEGG reaction, so a group may be only a fragment of its pathway. Arrows are two-way because the pipeline did not curate directions.

reaction | equation | compartment | EC | gene rule | PMID
R07889 | H2O + OPC8-trans-2-enoyl-CoA <=> OPC8-3-hydroxyacyl-CoA | intracellular | 4.2.1.17, 4.2.1.74 | MetaCyc_GHAI_790_MONOMER or MetaCyc_GHAI_865_MONOMER | -
R07893 | H2O + OPC6-trans-2-enoyl-CoA <=> OPC6-3-hydroxyacyl-CoA | intracellular | 4.2.1.17, 4.2.1.74 | MetaCyc_GHAI_790_MONOMER or MetaCyc_GHAI_865_MONOMER | -
R07897 | H2O + OPC4-trans-2-enoyl-CoA <=> OPC4-3-hydroxyacyl-CoA | intracellular | 4.2.1.17, 4.2.1.74 | MetaCyc_GHAI_790_MONOMER or MetaCyc_GHAI_865_MONOMER | -
R07902 | H2O + jasmonoyl-CoA <=> H(+) + CoA + (+)-7-iso-jasmonate | intracellular | 3.1.2.20, 3.2.1.- | MetaCyc_GHAI_1386_MONOMER | -